Glutamate metabolism in Salmonella enterica subsp enterica serovar Agona str 26 F 98
Subsystem of AGORA2 Salmonella enterica subsp enterica serovar Agona str 26 F 98, a genome-scale metabolic model of Salmonella enterica subsp enterica serovar Agona str 26 F 98, version 2.01. It holds 12 reactions and 18 genes.

reaction | equation | compartment | EC | gene rule | PMID
D-Glutamate hydro-lyase (cyclizing) | D-Glutamate <=> 5-Oxo-D-proline + H2O | cytosol | - | SA26_RS27125 | -
glutamate racemase | D-Glutamate <=> L-glutamate | cytosol | 5.1.1.3 | 1265681.3.936.peg | -
L-Alanine Transaminase | 2-Oxoglutarate + L-alanine <=> L-glutamate + Pyruvate | cytosol | 2.6.1.2 | 1265681.3.3775.peg | -
ATP:L-glutamate 1-phosphotransferase | ATP + L-glutamate + H+ <=> ADP + L-Glutamyl 1-phosphate | cytosol | - | SA26_RS24590 or WP_000111274.1 | -
Glutamine Synthetase | ATP + L-glutamate + Ammonium => ADP + L-glutamine + H+ + phosphate | cytosol | 6.3.1.2 | 1265681.3.950_18.peg | -
glutaminase | L-glutamine + H2O => L-glutamate + Ammonium | cytosol | 1.4.1.13, 1.4.7.1, 3.5.1.2, 3.5.1.38, 4.3.3.6, 6.3.4.2, 6.3.5.2, 6.3.5.4, 6.3.5.5 | 1265681.3.3146.peg | -
Glutamate Decarboxylase | L-glutamate + H+ => 4-Aminobutanoate + CO2 | cytosol | 4.1.1.15 | WP_000978690.1 or WP_001278580.1 | -
4-aminobutyrate transaminase | 4-Aminobutanoate + 2-Oxoglutarate => L-glutamate + Succinic semialdehyde | cytosol | 2.6.1.19 | SA26_RS18085 | -
L-Glutamate:NADP+ oxidoreductase (transaminating) | 2 L-glutamate + NADP+ <=> 2-Oxoglutarate + L-glutamine + H+ + NADPH | cytosol | 1.4.1.13 | (SA26_RS27075 or SA26_RS07855 or SA26_RS07755) and SA26_RS07750 | -
glutamate synthase (NADH2) | 2-Oxoglutarate + L-glutamine + H+ + NADH => 2 L-glutamate + NAD+ | cytosol | 1.4.1.13 | 1265681.3.100_2.peg or 1265681.3.79_1.peg or 1265681.3.80_2.peg | -
1-pyrroline-5-carboxylate dehydrogenase | 1-Pyrroline-5-carboxylate + 2 H2O + NAD+ => L-glutamate + H+ + NADH | cytosol | 1.5.1.12 | SA26_RS27635 | -
1-pyrroline-5-carboxylate dehydrogenase | L-Glutamate 5-semialdehyde + H2O + NAD+ => L-glutamate + 2 H+ + NADH | cytosol | 1.5.1.12 | SA26_RS27635 | -